Lysine degradation in Blautia hydrogenotrophica (metagenomic species pangenome msp_0112)
Subsystem of Gut microbiome atlas model msp_0112, a genome-scale metabolic model of Blautia hydrogenotrophica (metagenomic species pangenome msp_0112). It holds 7 reactions.
The model file names no subsystems; reactions are grouped by the subsystem or pathway that their identifiers have in BiGG, VMH, KEGG or MetaCyc, so a group may be only a fragment of its pathway.

1. L-Lysine carboxy-lyase (rxn00322), EC 4.1.1.18
   L-Lysine + H+ => CO2 + Cadaverine  (cytosol)

2. Butanoyl-CoA:(acceptor) 2,3-oxidoreductase (rxn00868), EC 1.3.1.44, 1.3.99.2
   NADH + H+ + Crotonyl-CoA => NAD + Butyryl-CoA  (cytosol)

3. Butanoyl-CoA:acetoacetate CoA-transferase (rxn00994), EC 2.8.3.9
   Butyryl-CoA + Acetoacetate <=> Butyrate + Acetoacetyl-CoA  (cytosol)

4. glutarate-semialdehyde:NAD+ oxidoreductase (rxn01729), EC 1.2.1.20
   H2O + NAD + 5-Oxopentanoate => NADH + 2 H+ + Glutarate  (cytosol)

5. 4-Trimethylammoniobutanal:NAD+ 1-oxidoreductase (rxn02350), EC 1.2.1.3, 1.2.1.47
   H2O + NAD + 4-Trimethylammoniobutanal => NADH + 2 H+ + gamma-butyrobetaine  (cytosol)

6. 5,10-Methylenetetrahydrofolate:glycine hydroxymethyltransferase (rxn02351), EC 2.1.2.1, 4.1.2.-
   Glycine + 4-Trimethylammoniobutanal <=> 3-Hydroxy-N6,N6,N6-trimethyl-L-lysine  (cytosol)

7. N6-Acetyl-L-lysine:2-oxoglutarate aminotransferase (rxn02830), EC 2.6.1.39, 2.6.1.65, 2.6.1.-
   2-Oxoglutarate + N6-Acetyl-L-lysine <=> L-Glutamate + 2-Oxo-6-acetamidocaproate  (cytosol)